One subsystem of Result_H_sapiens_RECON1 (ankueken/SCC), a genome-scale metabolic model of Homo sapiens: 6 reactions and 9 genes.

reaction | equation | compartment | EC | gene rule | PMID
L-Phenylalanine carboxy-lyase | H+ + L-Phenylalanine -> CO2 + Phenethylamine | cytosol | 4.1.1.28, 4.1.1.53 | DDC | -
Phenethylamine oxidase | H2O + O2 + Phenethylamine -> Hydrogen peroxide + Ammonium + Phenylacetaldehyde | cytosol | 1.4.3.21, 1.4.3.22, 1.4.3.4 | MAOB or AOC1 or MAOA or AOC2 or AOC2 | -
Aldehyde dehydrogenase (phenylacetaldehyde, NAD) | H2O + NAD+ + Phenylacetaldehyde -> 2 H+ + NADH + Phenylacetic acid | cytosol | 1.2.1.39, 1.2.1.5 | ALDH3B2 or ALDH3A1 or ALDH3B1 or ALDH1A3 | -
Phenylacetate-CoA ligase | ATP + CoA + Phenylacetic acid -> Diphosphate + AMP + Phenylacetyl-CoA | cytosol | 6.2.1.30 | - | -
Phenylacetyl-CoA:L-glutamine alpha-N-phenylacetyltransferase | L-Glutamine + Phenylacetyl-CoA -> CoA + Pheacgln c | cytosol | 2.3.1.14 | - | -
ALDD19x P | H2O + NADP+ + Phenylacetaldehyde -> 2 H+ + NADPH + Phenylacetic acid | cytosol | 1.2.1.19, 1.2.1.5 | ALDH3B2 or ALDH3A1 or ALDH3B1 or ALDH1A3 | -

Genes: ALDH3B2, ALDH3A1, ALDH3B1, ALDH1A3, MAOB, AOC1, MAOA, AOC2, DDC

Subsystem: Phenylalanine metabolism